One subsystem of Gut microbiome atlas model msp_0183, a genome-scale metabolic model of [Acetobacter] sp. 46 36 & CAG:267 / Alphaproteobacteria bacterium UBA7083 (metagenomic species pangenome msp_0183): 3 reactions.
The model file names no subsystems; reactions are grouped by the subsystem or pathway that their identifiers have in BiGG, VMH, KEGG or MetaCyc, so a group may be only a fragment of its pathway.

1. Phosphoenolpyruvate 2,3-phosphonomutase, EC 5.4.2.9
   Phosphoenolpyruvate -> H+ + 3-Phosphonopyruvate  (cytosol)

2. 3-phosphonopyruvate carboxy-lyase, EC 4.1.1.82
   H+ + 3-Phosphonopyruvate -> CO2 + Phosphonoacetaldehyde  (cytosol)

3. (2-Aminoethyl)phosphonate:pyruvate aminotransferase, EC 2.6.1.37
   Pyruvate + Ciliatine <-> L-Alanine + Phosphonoacetaldehyde  (cytosol)

Subsystem: Phosphonate and phosphinate metabolism